A KEGG organism pathway
Organism: Streptomyces rapamycinicus (Prokaryotes > Bacteria > Actinomycetota > Streptomyces)
Derived from the reference map by orthology, which does not show that the pathway is active here.

## Reaction sequence 1
1. Nitrate => Nitrite. Nitrite + Acceptor + H2O <=> Nitrate + Reduced acceptor (R00798, EC 1.7.99.-). Catalysed by assimilatory nitrate reductase electron transfer subunit: M271_32980.
2. Nitrite => Ammonia. Ammonia + 3 NAD+ + 2 H2O <=> Nitrite + 3 NADH + 3 H+ (R00787, EC 1.7.1.15). Catalysed by nitrite reductase (NADH) large subunit: M271_32975; nitrite reductase (NADH) small subunit: M271_32970.

Name of this pathway: Nitrogen cycle - Streptomyces rapamycinicus
KEGG pathway src01310
Class: Pathway map

This map is essentially the same as map00910 Nitrogen metabolism, but an emphasis here is how chemical compounds are transformed as a biogeochemical cycle and how different microorganisms are involved in specific transformation processes represented by KEGG module M numbers. They include: nitrogen fixation of converting atmospheric nitrogen to ammonia by diazotrophs, such as Rhizobium and Klebsiella, nitrification or oxidation of ammonia to nitrite and nitrate by denitrifying bacteria, such as Nitrosospira, denitrification or reduction of nitrate ultimately to molecular nitrogen by denitrifying bacteria, such as Pseudomonas, dissimilatory nitrate reduction from nitrate to ammonia by many bacteria including Enterobacteria, and annamox or anaerobic ammonium oxidation for conversion of nitrite and ammonium ion directly to molecular nitrogen by certain Planctomycetota. In the nitrogen cycle, eukaryotes are involved only in the energy-consuming assimilatory nitrate reduction. More details of organism groups responsible for each transformation step can be viewed from Taxonomy mapping.
